Biosynthesis of unsaturated fatty acids in Kluyveromyces marxianus
Subsystem of The Consensus Genome-Scale Metabolic Model of Kluyveromyces marxianus (LabFisUFV/KmarxianusEthanol), a genome-scale metabolic model of Kluyveromyces marxianus. It holds 33 reactions and 8 genes.

1. H+[c]+NADPH[c]+trans-octadec-2-enoyl-CoA[c]=>NADP(+)[c]+stearoyl-CoA[c], EC 1.3.1.38
   H+ + NADPH + trans-octadec-2-enoyl-CoA + 13.3864 prot_W0T472 -> NADP(+) + stearoyl-CoA  (cytoplasm)
   Genes: TSC13

2. malonyl-CoA[m]+palmitoyl-CoA[m]=>3-oxooctadecanoyl-CoA[m]+carbon dioxide[m]+coenzyme A[m], EC 2.3.1.-
   H+ [mitochondrion] + malonyl-CoA [mitochondrion] + palmitoyl-CoA [mitochondrion] + 30.5193 prot_W0T4N5 [cytoplasm] -> CO2 [mitochondrion] + CoA [mitochondrion] + 3-oxooctadecanoyl-CoA [mitochondrion]
   Genes: FEN1

3. 3-oxooctadecanoyl-CoA[m]+H+[m]+NADPH[m]=>3-hydroxyoctadecanoyl-CoA[m]+NADP(+)[m], EC 1.1.1.-
   H+ [mitochondrion] + NADPH [mitochondrion] + 3-oxooctadecanoyl-CoA [mitochondrion] + 0.410757 prot_W0T7P9 [cytoplasm] -> NADP(+) [mitochondrion] + 3-hydroxyoctadecanoyl-CoA [mitochondrion]
   Genes: KLMA_30357

4. 3-hydroxyoctadecanoyl-CoA[m]=>H2O[m]+trans-octadec-2-enoyl-CoA[m], EC 4.2.1.-
   3-hydroxyoctadecanoyl-CoA [mitochondrion] + 14.7652 prot_W0T8S9 [cytoplasm] -> H2O [mitochondrion] + trans-octadec-2-enoyl-CoA [mitochondrion]
   Genes: PHS1

5. malonyl-CoA[m]+palmitoyl-CoA[m]=>3-oxooctadecanoyl-CoA[m]+carbon dioxide[m]+coenzyme A[m], EC 2.3.1.-
   H+ [mitochondrion] + malonyl-CoA [mitochondrion] + palmitoyl-CoA [mitochondrion] + 0.619564 prot_W0T7P9 [cytoplasm] -> CO2 [mitochondrion] + CoA [mitochondrion] + 3-oxooctadecanoyl-CoA [mitochondrion]
   Genes: KLMA_30357

6. malonyl-CoA[m]+palmitoyl-CoA[m]=>3-oxooctadecanoyl-CoA[m]+carbon dioxide[m]+coenzyme A[m], EC 2.3.1.-
   H+ [mitochondrion] + malonyl-CoA [mitochondrion] + palmitoyl-CoA [mitochondrion] + 23.9449 prot_W0TBZ3 [cytoplasm] -> CO2 [mitochondrion] + CoA [mitochondrion] + 3-oxooctadecanoyl-CoA [mitochondrion]
   Genes: SUR4

7. steroyl-CoA,hydrogen-donor:oxygen oxidoreductase, EC 1.14.19.1
   2 H+ [mitochondrion] + oxygen [mitochondrion] + stearoyl-CoA [mitochondrion] + 2 ferrocytochrome b5 [mitochondrion] + 2.17676 prot_W0T4Z7 [cytoplasm] -> 2 H2O [mitochondrion] + oleoyl-CoA [mitochondrion] + 2 ferricytochrome b5 [mitochondrion]
   Genes: OLE1

8. Oleoyl-CoA hydrolase, EC 3.1.2.2
   H2O [mitochondrion] + oleoyl-CoA [mitochondrion] + 152.941 prot_W0TCM8 [cytoplasm] -> CoA [mitochondrion] + H+ [mitochondrion] + oleate [mitochondrion]
   Genes: TES1

9. Oleoyl-CoA hydrolase (reversible), EC 3.1.2.2
   CoA [mitochondrion] + H+ [mitochondrion] + oleate [mitochondrion] + 311.095 prot_W0TCM8 [cytoplasm] -> H2O [mitochondrion] + oleoyl-CoA [mitochondrion]
   Genes: TES1

10. H+[m]+NADH[m]+oleoyl-CoA[m]+oxygen[m]<=>2 H2O[m]+linoleoyl-CoA[m]+NAD[m]
   H+ [mitochondrion] + NADH [mitochondrion] + oxygen [mitochondrion] + oleoyl-CoA [mitochondrion] + 2.20944 prot_standard [cytoplasm] -> 2 H2O [mitochondrion] + NAD [mitochondrion] + linoleoyl-CoA [mitochondrion]

11. Linoleoyl-CoA hydrolase, EC 3.1.2.2
   H2O [mitochondrion] + linoleoyl-CoA [mitochondrion] + 136.882 prot_W0TCM8 [cytoplasm] -> CoA [mitochondrion] + H+ [mitochondrion] + linoleate [mitochondrion]
   Genes: TES1

12. H+[m]+NADH[m]+oleoyl-CoA[m]+oxygen[m]<=>2 H2O[m]+linoleoyl-CoA[m]+NAD[m] (reversible)
   2 H2O [mitochondrion] + NAD [mitochondrion] + linoleoyl-CoA [mitochondrion] + 2.20944 prot_standard [cytoplasm] -> H+ [mitochondrion] + NADH [mitochondrion] + oxygen [mitochondrion] + oleoyl-CoA [mitochondrion]

13. steroyl-CoA,hydrogen-donor:oxygen oxidoreductase, EC 1.14.19.1
   2 H+ [mitochondrion] + oxygen [mitochondrion] + stearoyl-CoA [mitochondrion] + 2 ferrocytochrome b5 [mitochondrion] + 0.675097 prot_W0T9I2 [cytoplasm] -> 2 H2O [mitochondrion] + oleoyl-CoA [mitochondrion] + 2 ferricytochrome b5 [mitochondrion]
   Genes: OLE1

14. (6Z,9Z,12Z,15Z,18Z,21Z)-tetracosahexaenoyl-CoA[m]+FAD[m]<=>(2E,6Z,9Z,12Z,15Z,18Z,21Z)-tetracosahepta-2,6,9,12,15,18,21-enoyl-CoA[m]+FADH2[m], EC 1.3.3.6
   FAD [mitochondrion] + H+ [mitochondrion] + (6Z,9Z,12Z,15Z,18Z,21Z)-tetracosahexaenoyl-CoA [mitochondrion] + 9.11463 prot_W0T7C7 [cytoplasm] -> FADH2 [mitochondrion] + (2E,6Z,9Z,12Z,15Z,18Z,21Z)-tetracosahepta-2,6,9,12,15,18,21-enoyl-CoA [mitochondrion]
   Genes: POX1

15. (6Z,9Z,12Z,15Z,18Z,21Z)-tetracosahexaenoyl-CoA[m]+FAD[m]<=>(2E,6Z,9Z,12Z,15Z,18Z,21Z)-tetracosahepta-2,6,9,12,15,18,21-enoyl-CoA[m]+FADH2[m] (reversible), EC 1.3.3.6
   FADH2 [mitochondrion] + (2E,6Z,9Z,12Z,15Z,18Z,21Z)-tetracosahepta-2,6,9,12,15,18,21-enoyl-CoA [mitochondrion] + 9.65817 prot_W0T7C7 [cytoplasm] -> FAD [mitochondrion] + H+ [mitochondrion] + (6Z,9Z,12Z,15Z,18Z,21Z)-tetracosahexaenoyl-CoA [mitochondrion]
   Genes: POX1

16. (6Z,9Z,12Z,15Z,18Z)-tetracosapentaenoyl-CoA[m]+FAD[m]<=>(2E,6Z,9Z,12Z,15Z,18Z)-tetracosahexa-2,6,9,12,15,18-enoyl-CoA[m]+FADH2[m], EC 1.3.3.6
   FAD [mitochondrion] + H+ [mitochondrion] + (6Z,9Z,12Z,15Z,18Z)-tetracosapentaenoyl-CoA [mitochondrion] + 9.28142 prot_W0T7C7 [cytoplasm] -> FADH2 [mitochondrion] + (2E,6Z,9Z,12Z,15Z,18Z)-tetracosahexa-2,6,9,12,15,18-enoyl-CoA [mitochondrion]
   Genes: POX1

17. (6Z,9Z,12Z,15Z,18Z)-tetracosapentaenoyl-CoA[m]+FAD[m]<=>(2E,6Z,9Z,12Z,15Z,18Z)-tetracosahexa-2,6,9,12,15,18-enoyl-CoA[m]+FADH2[m] (reversible), EC 1.3.3.6
   FADH2 [mitochondrion] + (2E,6Z,9Z,12Z,15Z,18Z)-tetracosahexa-2,6,9,12,15,18-enoyl-CoA [mitochondrion] + 10.0554 prot_W0T7C7 [cytoplasm] -> FAD [mitochondrion] + H+ [mitochondrion] + (6Z,9Z,12Z,15Z,18Z)-tetracosapentaenoyl-CoA [mitochondrion]
   Genes: POX1

18. Stearoyl-CoA hydrolase, EC 3.1.2.2
   H2O [mitochondrion] + stearoyl-CoA [mitochondrion] + 161.275 prot_W0TCM8 [cytoplasm] -> CoA [mitochondrion] + H+ [mitochondrion] + stearate [mitochondrion]
   Genes: TES1

19. Stearoyl-CoA hydrolase (reversible), EC 3.1.2.2
   CoA [mitochondrion] + H+ [mitochondrion] + stearate [mitochondrion] + 255.854 prot_W0TCM8 [cytoplasm] -> H2O [mitochondrion] + stearoyl-CoA [mitochondrion]
   Genes: TES1

20. Icosanoyl-CoA hydrolase, EC 3.1.2.2
   H2O [mitochondrion] + eicosanoyl-CoA [mitochondrion] + 165.666 prot_W0TCM8 [cytoplasm] -> CoA [mitochondrion] + H+ [mitochondrion] + icosanoic acid [mitochondrion]
   Genes: TES1

21. Icosanoyl-CoA hydrolase (reversible), EC 3.1.2.2
   CoA [mitochondrion] + H+ [mitochondrion] + icosanoic acid [mitochondrion] + 311.095 prot_W0TCM8 [cytoplasm] -> H2O [mitochondrion] + eicosanoyl-CoA [mitochondrion]
   Genes: TES1

22. (9Z,12Z,15Z)-octadecatrienoyl-CoA[m]+H2O[m]<=>(9Z,12Z,15Z)-octadecatrienoic acid[m]+coenzyme A[m], EC 3.1.2.2
   H2O [mitochondrion] + (9Z,12Z,15Z)-octadecatrienoyl-CoA [mitochondrion] + 97.5985 prot_W0TCM8 [cytoplasm] -> CoA [mitochondrion] + H+ [mitochondrion] + (9Z,12Z,15Z)-octadecatrienoic acid [mitochondrion]
   Genes: TES1

23. (9Z,12Z,15Z)-octadecatrienoyl-CoA[m]+H2O[m]<=>(9Z,12Z,15Z)-octadecatrienoic acid[m]+coenzyme A[m] (reversible), EC 3.1.2.2
   CoA [mitochondrion] + H+ [mitochondrion] + (9Z,12Z,15Z)-octadecatrienoic acid [mitochondrion] + 89.3194 prot_W0TCM8 [cytoplasm] -> H2O [mitochondrion] + (9Z,12Z,15Z)-octadecatrienoyl-CoA [mitochondrion]
   Genes: TES1

24. (5Z,8Z,11Z,14Z,17Z)-icosapentaenoyl-CoA[m]+H2O[m]<=>(5Z,8Z,11Z,14Z,17Z)-icosapentaenoic acid[m]+coenzyme A[m], EC 3.1.2.2
   H2O [mitochondrion] + (5Z,8Z,11Z,14Z,17Z)-icosapentaenoyl-CoA [mitochondrion] + 32.1037 prot_W0TCM8 [cytoplasm] -> CoA [mitochondrion] + H+ [mitochondrion] + (5Z,8Z,11Z,14Z,17Z)-icosapentaenoic acid [mitochondrion]
   Genes: TES1

25. (5Z,8Z,11Z,14Z,17Z)-icosapentaenoyl-CoA[m]+H2O[m]<=>(5Z,8Z,11Z,14Z,17Z)-icosapentaenoic acid[m]+coenzyme A[m] (reversible), EC 3.1.2.2
   CoA [mitochondrion] + H+ [mitochondrion] + (5Z,8Z,11Z,14Z,17Z)-icosapentaenoic acid [mitochondrion] + 4.54625 prot_W0TCM8 [cytoplasm] -> H2O [mitochondrion] + (5Z,8Z,11Z,14Z,17Z)-icosapentaenoyl-CoA [mitochondrion]
   Genes: TES1

26. (4Z,7Z,10Z,13Z,16Z,19Z)-docosahexaenoyl-CoA[m]+H2O[m]<=>(4Z,7Z,10Z,13Z,16Z,19Z)-docosahexaenoic acid[m]+coenzyme A[m], EC 3.1.2.2
   H2O [mitochondrion] + (4Z,7Z,10Z,13Z,16Z,19Z)-docosahexaenoyl-CoA [mitochondrion] + 25.4487 prot_W0TCM8 [cytoplasm] -> CoA [mitochondrion] + H+ [mitochondrion] + (4Z,7Z,10Z,13Z,16Z,19Z)-docosahexaenoic acid [mitochondrion]
   Genes: TES1

27. (4Z,7Z,10Z,13Z,16Z,19Z)-docosahexaenoyl-CoA[m]+H2O[m]<=>(4Z,7Z,10Z,13Z,16Z,19Z)-docosahexaenoic acid[m]+coenzyme A[m] (reversible), EC 3.1.2.2
   CoA [mitochondrion] + H+ [mitochondrion] + (4Z,7Z,10Z,13Z,16Z,19Z)-docosahexaenoic acid [mitochondrion] + 3.46493 prot_W0TCM8 [cytoplasm] -> H2O [mitochondrion] + (4Z,7Z,10Z,13Z,16Z,19Z)-docosahexaenoyl-CoA [mitochondrion]
   Genes: TES1

28. gamma-linolenoyl-CoA[m]+H2O[m]<=>(6Z,9Z,12Z)-octadecatrienoic acid[m]+coenzyme A[m], EC 3.1.2.2
   H2O [mitochondrion] + gamma-linolenoyl-CoA [mitochondrion] + 81.4168 prot_W0TCM8 [cytoplasm] -> CoA [mitochondrion] + H+ [mitochondrion] + (6Z,9Z,12Z)-octadecatrienoic acid [mitochondrion]
   Genes: TES1

29. gamma-linolenoyl-CoA[m]+H2O[m]<=>(6Z,9Z,12Z)-octadecatrienoic acid[m]+coenzyme A[m] (reversible), EC 3.1.2.2
   CoA [mitochondrion] + H+ [mitochondrion] + (6Z,9Z,12Z)-octadecatrienoic acid [mitochondrion] + 50.4634 prot_W0TCM8 [cytoplasm] -> H2O [mitochondrion] + gamma-linolenoyl-CoA [mitochondrion]
   Genes: TES1

30. 8,11,14-eicosatrienoyl-CoA[m]+H2O[m]<=>(8Z,11Z,14Z)-icosatrienoic acid[m]+coenzyme A[m], EC 3.1.2.2
   H2O [mitochondrion] + 8,11,14-eicosatrienoyl-CoA [mitochondrion] + 92.7227 prot_W0TCM8 [cytoplasm] -> CoA [mitochondrion] + H+ [mitochondrion] + (8Z,11Z,14Z)-icosatrienoic acid [mitochondrion]
   Genes: TES1

31. 8,11,14-eicosatrienoyl-CoA[m]+H2O[m]<=>(8Z,11Z,14Z)-icosatrienoic acid[m]+coenzyme A[m] (reversible), EC 3.1.2.2
   CoA [mitochondrion] + H+ [mitochondrion] + (8Z,11Z,14Z)-icosatrienoic acid [mitochondrion] + 75.2099 prot_W0TCM8 [cytoplasm] -> H2O [mitochondrion] + 8,11,14-eicosatrienoyl-CoA [mitochondrion]
   Genes: TES1

32. arachidonyl-CoA[m]+H2O[m]<=>arachidonate[m]+coenzyme A[m], EC 3.1.2.2
   H2O [mitochondrion] + arachidonyl-CoA [mitochondrion] + 50.7675 prot_W0TCM8 [cytoplasm] -> CoA [mitochondrion] + H+ [mitochondrion] + arachidonate [mitochondrion]
   Genes: TES1

33. arachidonyl-CoA[m]+H2O[m]<=>arachidonate[m]+coenzyme A[m] (reversible), EC 3.1.2.2
   CoA [mitochondrion] + H+ [mitochondrion] + arachidonate [mitochondrion] + 23.3239 prot_W0TCM8 [cytoplasm] -> H2O [mitochondrion] + arachidonyl-CoA [mitochondrion]
   Genes: TES1

Genes: TSC13, OLE1, FEN1, KLMA_30357, SUR4, PHS1, POX1, TES1